A KEGG organism pathway
Organism: Rhodococcoides fascians PBTS 2 (Prokaryotes > Bacteria > Actinomycetota > Rhodococcoides) (part 8 of 9)
Projected from a reference pathway through KEGG orthologs, so not all of it need apply to this organism.

[Further reactions]
  UDP-N-acetylmuramoyl-L-alanyl-gamma-D-glutamyl-meso-2,6-diaminopimelate <=> UDP-N-acetylmuramoyl-L-alanyl-D-glutamyl-6-carboxy-L-lysyl-D-alanyl-D-alanine. ATP + UDP-N-acetylmuramoyl-L-alanyl-gamma-D-glutamyl-meso-2,6-diaminopimelate + D-Alanyl-D-alanine <=> ADP + Orthophosphate + UDP-N-acetylmuramoyl-L-alanyl-D-glutamyl-6-carboxy-L-lysyl-D-alanyl-D-alanine (R04617, EC 6.3.2.10). Catalysed by UDP-N-acetylmuramoyl-tripeptide--D-alanyl-D-alanine ligase: murF (A3Q41_04299).
  UDP-N-acetylmuramoyl-L-alanyl-D-glutamyl-6-carboxy-L-lysyl-D-alanyl-D-alanine <=> Undecaprenyl-diphospho-N-acetylmuramoyl-L-alanyl-D-glutamyl-meso-2,6-diaminopimeloyl-D-alanyl-D-alanine. UDP-N-acetylmuramoyl-L-alanyl-D-glutamyl-6-carboxy-L-lysyl-D-alanyl-D-alanine + di-trans,poly-cis-Undecaprenyl phosphate <=> UMP + Undecaprenyl-diphospho-N-acetylmuramoyl-L-alanyl-D-glutamyl-meso-2,6-diaminopimeloyl-D-alanyl-D-alanine (R05630, EC 2.7.8.13). Catalysed by phospho-N-acetylmuramoyl-pentapeptide-transferase: mraY_1 (A3Q41_01477), mraY_2 (A3Q41_04298).
  Undecaprenyl-diphospho-N-acetylmuramoyl-L-alanyl-D-glutamyl-meso-2,6-diaminopimeloyl-D-alanyl-D-alanine <=> Undecaprenyl-diphospho-N-acetylmuramoyl-(N-acetylglucosamine)-L-alanyl-D-glutamyl-meso-2,6-diaminopimeloyl-D-alanyl-D-alanine. Undecaprenyl-diphospho-N-acetylmuramoyl-L-alanyl-D-glutamyl-meso-2,6-diaminopimeloyl-D-alanyl-D-alanine + UDP-N-acetyl-alpha-D-glucosamine <=> Undecaprenyl-diphospho-N-acetylmuramoyl-(N-acetylglucosamine)-L-alanyl-D-glutamyl-meso-2,6-diaminopimeloyl-D-alanyl-D-alanine + UDP (R05032, EC 2.4.1.227). Catalysed by UDP-N-acetylglucosamine--N-acetylmuramyl-(pentapeptide) pyrophosphoryl-undecaprenol N-acetylglucosamine transferase: murG_2 (A3Q41_04295).
  UDP-glucose <=> D-Glucose 1-phosphate. UDP-glucose + H2O <=> UMP + D-Glucose 1-phosphate (R00287, EC 3.6.1.9). Catalysed by nucleoside triphosphate diphosphatase: mazG.
  Sucrose <=> D-Glucose + D-Fructose. Sucrose + H2O <=> D-Fructose + D-Glucose (R00801, EC 3.2.1.20). Catalysed by alpha-glucosidase: malL (A3Q41_04548).
  Sucrose <=> D-Fructose. Sucrose + Amylose <=> D-Fructose + Amylose (R01823, EC 2.4.1.4). Catalysed by amylosucrase: ams (A3Q41_00275).
  alpha,alpha-Trehalose <=> D-Glucose. alpha,alpha-Trehalose + H2O <=> 2 D-Glucose (R00010, EC 3.2.1.28). Catalysed by alpha,alpha-trehalase: A3Q41_04465.
  UDP-glucose <=> alpha,alpha'-Trehalose 6-phosphate. UDP-glucose + alpha-D-Glucose 6-phosphate <=> UDP + alpha,alpha'-Trehalose 6-phosphate (R02737, EC 2.4.1.15). Catalysed by trehalose 6-phosphate synthase: otsA (A3Q41_02325).
  D-Glucuronolactone <=> D-Glucarate. D-Glucuronolactone + NAD+ + 2 H2O <=> D-Glucarate + NADH + H+ (R02957, EC 1.2.1.3). Catalysed by aldehyde dehydrogenase (NAD+): styD_2.
  D-Glucarate <=> 5-Dehydro-4-deoxy-D-glucarate. D-Glucarate <=> 5-Dehydro-4-deoxy-D-glucarate + H2O (R02752, EC 4.2.1.40). Catalysed by glucarate dehydratase: gudD_1 (A3Q41_01895), gudD_2 (A3Q41_01898).
  5-Dehydro-4-deoxy-D-glucarate <=> 2,5-Dioxopentanoate. 5-Dehydro-4-deoxy-D-glucarate <=> 2,5-Dioxopentanoate + H2O + CO2 (R02279, EC 4.2.1.41). Catalysed by 5-dehydro-4-deoxyglucarate dehydratase: A3Q41_01896.
  D-Glucarate <=> 2-Dehydro-3-deoxy-D-glucarate. D-Glucarate <=> 2-Dehydro-3-deoxy-D-glucarate + H2O (R08056, EC 4.2.1.40). Catalysed by glucarate dehydratase: gudD_1, gudD_2.
  L-Arabinose <=> L-Ribulose (R01761, EC 5.3.1.4). Catalysed by L-arabinose isomerase: araA_2 (A3Q41_02981).
  O-Succinyl-L-homoserine <=> 2-Oxobutanoate. O-Succinyl-L-homoserine + H2O <=> 2-Oxobutanoate + Succinate + Ammonia (R00999, EC 2.5.1.48). Catalysed by cystathionine gamma-synthase: metB.
  O-Succinyl-L-homoserine <=> L-Homocysteine. O-Succinyl-L-homoserine + Hydrogen sulfide <=> L-Homocysteine + Succinate (R01288, EC 2.5.1.48, 2.5.1.-). Catalysed by cystathionine gamma-synthase: metB; O-succinylhomoserine sulfhydrylase: metZ (A3Q41_00756).
  Indole-3-acetaldehyde <=> Indole-3-acetate. Indole-3-acetaldehyde + NAD+ + H2O <=> Indole-3-acetate + NADH + H+ (R02678, EC 1.2.1.3). Catalysed by aldehyde dehydrogenase (NAD+): styD_2.
  (Indol-3-yl)acetamide <=> Indole-3-acetate. (Indol-3-yl)acetamide + H2O <=> Indole-3-acetate + Ammonia (R03096, EC 3.5.1.4). Catalysed by amidase: nylA, gatA_1, aam_1, gatA_2, amiA2, aam_2, aam_4.
  Phenylacetyl-CoA <=> Phenylacetic acid. Phenylacetyl-CoA + H2O <=> Phenylacetic acid + CoA (R09840, EC 3.1.2.-). Catalysed by acyl-CoA thioesterase: paaI (A3Q41_01153).
  3,4-Dihydroxyphenylacetaldehyde <=> 3,4-Dihydroxyphenylacetate. 3,4-Dihydroxyphenylacetaldehyde + NAD+ + H2O <=> 3,4-Dihydroxyphenylacetate + NADH + H+ (R03300, EC 1.2.1.39, 1.2.1.5). Catalysed by aldehyde dehydrogenase (NAD(P)+): A3Q41_01996; phenylacetaldehyde dehydrogenase: styD_1.
  3,4-Dihydroxyphenylacetaldehyde <=> 3,4-Dihydroxyphenylacetate. 3,4-Dihydroxyphenylacetaldehyde + NADP+ + H2O <=> 3,4-Dihydroxyphenylacetate + NADPH + H+ (R03302, EC 1.2.1.5). Catalysed by aldehyde dehydrogenase (NAD(P)+): A3Q41_01996.
  L-Formylkynurenine <=> Formylanthranilate. L-Formylkynurenine + H2O <=> Formylanthranilate + L-Alanine (R03936, EC 3.7.1.3). Catalysed by kynureninase: kynU.
  Anthranilate <=> L-Kynurenine. L-Kynurenine + H2O <=> Anthranilate + L-Alanine (R00987, EC 3.7.1.3). Catalysed by kynureninase: kynU.
  3-Hydroxyanthranilate <=> Cinnavalininate. 2 3-Hydroxyanthranilate + 4 Oxygen <=> Cinnavalininate + 2 Superoxide + 2 Hydrogen peroxide + 2 H+ (R02670, EC 1.11.1.21, 1.11.1.6). Catalysed by catalase: katA (A3Q41_00994), katE (A3Q41_02073); catalase-peroxidase: katG2, katG.
  Nicotinate D-ribonucleotide <=> Nicotinate. Nicotinate D-ribonucleotide + Diphosphate + ADP + Orthophosphate <=> Nicotinate + 5-Phospho-alpha-D-ribose 1-diphosphate + ATP + H2O + H+ (R01724, EC 6.3.4.21). Catalysed by nicotinate phosphoribosyltransferase: pncB1 (A3Q41_04650).
  Nicotinate <=> Nicotinamide. Nicotinamide + H2O <=> Nicotinate + Ammonia (R01268, EC 3.5.1.19). Catalysed by nicotinamidase/pyrazinamidase: A3Q41_00649.
  Nicotinate D-ribonucleotide <=> Deamino-NAD+. Deamino-NAD+ + H2O <=> AMP + Nicotinate D-ribonucleotide (R03004, EC 3.6.1.22, 3.6.1.9). Catalysed by NAD+ diphosphatase: nudC_2 (A3Q41_03431); nucleoside triphosphate diphosphatase: mazG.
  Nicotinate D-ribonucleotide <=> Nicotinate D-ribonucleoside. Nicotinate D-ribonucleotide + H2O <=> Nicotinate D-ribonucleoside + Orthophosphate (R03346, EC 3.1.3.5). Catalysed by 5'-nucleotidase: nagD_1; 5'/3'-nucleotidase: surE.
  Nicotinate D-ribonucleoside <=> Nicotinate. Nicotinate D-ribonucleoside + Orthophosphate <=> Nicotinate + alpha-D-Ribose 1-phosphate + H+ (R02295, EC 2.4.2.1). Catalysed by purine-nucleoside phosphorylase: punA.
  NAD+ <=> NADP+. ATP + NAD+ <=> ADP + NADP+ (R00104, EC 2.7.1.23). Catalysed by NAD+ kinase: ppnK (A3Q41_04151).
  NAD+ <=> NADP+. NADPH + NAD+ <=> NADP+ + NADH (R00112, EC 1.6.1.1). Catalysed by NAD(P) transhydrogenase: sthA (A3Q41_03771).
  NAD+ <=> Nicotinamide. NAD+ + Histone N6-acetyl-L-lysine + H2O <=> Nicotinamide + Histone-L-lysine + O-Acetyl-ADP-ribose + H+ (R10633, EC 2.3.1.286). Catalysed by NAD-dependent protein deacetylase/lipoamidase: cobB_2 (A3Q41_04261).
  NAD+ <=> Nicotinamide. NAD+ + Protein N6-acetyl-L-lysine + H2O <=> Nicotinamide + Protein lysine + O-Acetyl-ADP-ribose + H+ (R10634, EC 2.3.1.286). Catalysed by NAD-dependent protein deacetylase/lipoamidase: cobB_2.
  NAD+ <=> NADP+. NADPH + NAD+ + H+ <=> NADP+ + NADH + H+ (R13176, EC 7.1.1.1). Catalysed by proton-translocating NAD(P)+ transhydrogenase subunit alpha: pntA (A3Q41_00096), pntAA (A3Q41_00097); proton-translocating NAD(P)+ transhydrogenase subunit beta: pntB (A3Q41_00095).
  dGDP <=> dGTP. dGTP + Pyruvate <=> dGDP + Phosphoenolpyruvate (R01858, EC 2.7.1.40). Catalysed by pyruvate kinase: pyk.
  dGDP <=> dGMP. ATP + dGMP <=> ADP + dGDP (R02090, EC 2.7.4.8). Catalysed by guanylate kinase: gmk.
  dCDP <=> dCMP. ATP + dCMP <=> ADP + dCDP (R01665, EC 2.7.4.25). Catalysed by CMP/dCMP kinase: cmk.
  Links Enzyme N6-(lipoyl)lysine + 4-Methyl-2-oxopentanoate and [Dihydrolipoyllysine-residue (2-methylpropanoyl)transferase] S-(3-methylbutanoyl)dihydrolipoyllysine. 4-Methyl-2-oxopentanoate + Enzyme N6-(lipoyl)lysine <=> [Dihydrolipoyllysine-residue (2-methylpropanoyl)transferase] S-(3-methylbutanoyl)dihydrolipoyllysine + CO2 (R01702, EC 1.2.4.4). Catalysed by 2-oxoisovalerate dehydrogenase E1 component subunit alpha: bkdA_1, bkdA_2; 2-oxoisovalerate dehydrogenase E1 component subunit beta: bkdB_1, bkdB_2.
  L-Alanine <=> Pyruvate. L-Alanine + NAD+ + H2O <=> Pyruvate + Ammonia + NADH + H+ (R00396, EC 1.4.1.1). Catalysed by alanine dehydrogenase: ald (A3Q41_02289).
  L-Alanine <=> D-Alanine (R00401, EC 5.1.1.1). Catalysed by alanine racemase: alr (A3Q41_03214).
  Formate <=> CO2. Formate + NAD+ <=> H+ + CO2 + NADH (R00519, EC 1.17.1.9). Catalysed by formate dehydrogenase subunit gamma: fdnI (A3Q41_01577).
  L-Citrulline <=> L-Arginine. L-Arginine + H2O <=> L-Citrulline + Ammonia (R00552, EC 3.5.3.6). Catalysed by arginine deiminase: arcA (A3Q41_02803).
  4-Guanidinobutanamide <=> 4-Guanidinobutanoate. 4-Guanidinobutanamide + H2O <=> 4-Guanidinobutanoate + Ammonia (R03180, EC 3.5.1.4). Catalysed by amidase: nylA, gatA_1, aam_1, gatA_2, amiA2, aam_2, aam_4.
  Indole <=> L-Tryptophan. L-Serine + Indole <=> L-Tryptophan + H2O (R00674, EC 4.2.1.20). Catalysed by tryptophan synthase alpha chain: trpA; tryptophan synthase beta chain: trpB.
  3-Dehydroshikimate <=> Shikimate. Shikimate + NAD+ <=> 3-Dehydroshikimate + NADH + H+ (R06847, EC 1.1.1.24). Catalysed by quinate/shikimate dehydrogenase (NAD+): aroE_2 (A3Q41_04526).
  Pyridoxal phosphate <=> Pyridoxamine phosphate. Pyridoxamine phosphate + H2O + Oxygen <=> Pyridoxal phosphate + Ammonia + Hydrogen peroxide (R00277, EC 1.4.3.5). Catalysed by pyridoxamine 5'-phosphate oxidase: pdxH.
  Pyridoxamine phosphate <=> Pyridoxamine. ATP + Pyridoxamine <=> ADP + Pyridoxamine phosphate (R02493, EC 2.7.1.35). Catalysed by pyridoxine kinase: pdxK.
  D-Gluconic acid <=> 6-Phospho-D-gluconate. ATP + D-Gluconic acid <=> ADP + 6-Phospho-D-gluconate (R01737, EC 2.7.1.12). Catalysed by gluconokinase: gntK (A3Q41_00817).
  O-Phospho-L-serine <=> L-Cysteine. O-Phospho-L-serine + Hydrogen sulfide <=> L-Cysteine + Orthophosphate (R07274, EC 2.5.1.47). Catalysed by cysteine synthase: sbnA.
  Thiamine <=> 5-(2-Hydroxyethyl)-4-methylthiazole + 4-Amino-5-hydroxymethyl-2-methylpyrimidine. Thiamine + H2O <=> 4-Amino-5-hydroxymethyl-2-methylpyrimidine + 5-(2-Hydroxyethyl)-4-methylthiazole + H+ (R02133, EC 3.5.99.2). Catalysed by thiaminase (transcriptional activator TenA): tenA (A3Q41_00110), A3Q41_02023.
  4-Amino-5-aminomethyl-2-methylpyrimidine <=> 4-Amino-5-hydroxymethyl-2-methylpyrimidine. 4-Amino-5-aminomethyl-2-methylpyrimidine + H2O <=> 4-Amino-5-hydroxymethyl-2-methylpyrimidine + Ammonia (R09993, EC 3.5.99.2). Catalysed by thiaminase (transcriptional activator TenA): tenA, A3Q41_02023.
  Tryptamine <=> Indole-3-acetaldehyde. Tryptamine + H2O + Oxygen <=> Indole-3-acetaldehyde + Ammonia + Hydrogen peroxide (R02173, EC 1.4.3.4). Catalysed by monoamine oxidase: puo_1.
  Androsta-1,4-diene-3,17-dione <=> 9alpha-Hydroxyandrosta-1,4-diene-3,17-dione. Androsta-1,4-diene-3,17-dione + 2 Reduced ferredoxin + 2 H+ + Oxygen <=> 9alpha-Hydroxyandrosta-1,4-diene-3,17-dione + 2 Oxidized ferredoxin + H2O (R09860, EC 1.14.15.30). Catalysed by 3-ketosteroid 9alpha-monooxygenase subunit B: hmp_1 (A3Q41_00422), hmp_2 (A3Q41_02260).
  5-Methylbarbiturate <=> 3-Oxo-3-ureidoisobutyrate. 5-Methylbarbiturate + H2O <=> 3-Oxo-3-ureidoisobutyrate (R10777, EC 3.5.2.1). Catalysed by barbiturase: bar.
  3-Oxo-3-ureidoisobutyrate <=> Methylmalonate. 3-Oxo-3-ureidoisobutyrate + H2O <=> Methylmalonate + Urea (R10778, EC 3.5.1.95). Catalysed by ureidomalonase: aam_3.
  Thymine <=> Thymidine. Thymidine + Orthophosphate <=> Thymine + 2-Deoxy-D-ribose 1-phosphate (R01570, EC 2.4.2.4). Catalysed by thymidine phosphorylase: deoA (A3Q41_03285).
  dTTP <=> dTMP. dTTP + H2O <=> dTMP + Diphosphate (R11323, EC 3.6.1.9, 3.6.1.-). Catalysed by nucleoside triphosphate diphosphatase: mazG; nucleoside triphosphate pyrophosphatase: A3Q41_03348.
  Thymidine <=> dTMP. dTMP + H2O <=> Thymidine + Orthophosphate (R01569, EC 3.1.3.5). Catalysed by 5'-nucleotidase: nagD_1; 5'/3'-nucleotidase: surE.
  7,8-Diaminononanoate <=> 8-Amino-7-(carboxyamino)nonanoate. 7,8-Diaminononanoate + CO2 <=> 8-Amino-7-(carboxyamino)nonanoate (R12933, EC 6.3.3.3). Catalysed by dethiobiotin synthetase: bioD.
  Pimeloyl-CoA <=> 6-Carboxyhex-2-enoyl-CoA. Pimeloyl-CoA + NAD+ <=> 6-Carboxyhex-2-enoyl-CoA + NADH + H+ (R05311, EC 1.3.1.62). Catalysed by pimeloyl-CoA dehydrogenase large subunit: acdA_1 (A3Q41_00153); pimeloyl-CoA dehydrogenase small subunit: bcd_1 (A3Q41_00152).
  3-Hydroxypimeloyl-CoA <=> 3-Oxopimeloyl-CoA. 3-Hydroxypimeloyl-CoA + NAD+ <=> 3-Oxopimeloyl-CoA + NADH + H+ (R05305, EC 1.1.1.35). Catalysed by 3-hydroxyacyl-CoA dehydrogenase / enoyl-CoA hydratase / 3-hydroxybutyryl-CoA epimerase: fadJ_1, fadJ_2, fadJ_3.
  3-Oxopimeloyl-CoA <=> Glutaryl-CoA. 3-Oxopimeloyl-CoA + CoA <=> Glutaryl-CoA + Acetyl-CoA (R05586, EC 2.3.1.16). Catalysed by acetyl-CoA acyltransferase: fadA_2, paaJ_2.
  Biotin <=> Biotinyl-5'-AMP. ATP + Biotin <=> Diphosphate + Biotinyl-5'-AMP (R01074, EC 6.3.4.15). Catalysed by BirA family transcriptional regulator, biotin operon repressor / biotin---[acetyl-CoA-carboxylase] ligase: birA (A3Q41_03351).
  Biotinyl-5'-AMP <=> Holo-[carboxylase]. Biotinyl-5'-AMP + Apo-[carboxylase] <=> AMP + Holo-[carboxylase] (R05145, EC 6.3.4.15). Catalysed by BirA family transcriptional regulator, biotin operon repressor / biotin---[acetyl-CoA-carboxylase] ligase: birA.
  (S)-Allantoin <=> (R)(-)-Allantoin (R03925, EC 5.1.99.3). Catalysed by allantoin racemase: A3Q41_03120.
  Urea <=> Urea-1-carboxylate. ATP + Urea + HCO3- <=> ADP + Orthophosphate + Urea-1-carboxylate (R00774, EC 6.3.4.6). Catalysed by urea/guanidine carboxylase: kipA_2 (A3Q41_01707).
  Urea-1-carboxylate <=> CO2. Urea-1-carboxylate + H2O <=> 2 CO2 + 2 Ammonia (R00005, EC 3.5.1.54). Catalysed by allophanate hydrolase: atzF (A3Q41_01706).
  Urea <=> HCO3-. Urea + 2 H2O <=> HCO3- + 2 Ammonia (R13420, EC 3.5.1.5). Catalysed by urease subunit alpha: ureC (A3Q41_04065); urease subunit gamma/beta: ureA (A3Q41_04066).
  HCO3- <=> CO2. HCO3- + H+ <=> CO2 + H2O (R10092, EC 4.2.1.1). Catalysed by carbonic anhydrase: mtcA2 (A3Q41_00837), dauA_1 (A3Q41_01634), mtcA1 (A3Q41_03453).
  ADP-glucose <=> alpha-Maltose 1-phosphate. ADP-glucose + D-Glucose 1-phosphate <=> ADP + alpha-Maltose 1-phosphate (R11530, EC 2.4.1.342). Catalysed by alpha-maltose-1-phosphate synthase: glgA (A3Q41_00220).
  alpha-Maltose 1-phosphate <=> Amylose. alpha-Maltose 1-phosphate + Amylose(n) <=> Orthophosphate + Amylose(n+2) (R09994, EC 2.4.99.16). Catalysed by starch synthase (maltosyl-transferring): glgE (A3Q41_04653).
  Starch <=> Dextrin. Starch <=> Dextrin + Maltose (R02112, EC 3.2.1.133). Catalysed by cyclomaltodextrinase / maltogenic alpha-amylase / neopullulanase: nplT (A3Q41_01747).
  Cyclomaltodextrin <=> Maltodextrin. Cyclomaltodextrin + H2O <=> Maltodextrin (R03122, EC 3.2.1.54). Catalysed by cyclomaltodextrinase / maltogenic alpha-amylase / neopullulanase: nplT.
  Maltodextrin <=> Maltose. Maltodextrin + H2O <=> Maltose (R11262, EC 3.2.1.133). Catalysed by cyclomaltodextrinase / maltogenic alpha-amylase / neopullulanase: nplT.
  Maltose <=> D-Glucose. Maltose + H2O <=> 2 D-Glucose (R00028, EC 3.2.1.20). Catalysed by alpha-glucosidase: malL.
  Maltose <=> D-Glucose. Amylose + n D-Glucose <=> n Maltose (R05196, EC 2.4.1.25). Catalysed by 4-alpha-glucanotransferase: malQ.
  Maltose <=> alpha-Maltose 1-phosphate. ATP + Maltose <=> ADP + alpha-Maltose 1-phosphate (R09945, EC 2.7.1.175). Catalysed by maltokinase: mak1 (A3Q41_01857).
  4a-Hydroxytetrahydrobiopterin <=> Dihydrobiopterin. 4a-Hydroxytetrahydrobiopterin <=> Dihydrobiopterin + H2O (R04734, EC 4.2.1.96). Catalysed by 4a-hydroxytetrahydrobiopterin dehydratase: A3Q41_00264.
  Tetrahydrobiopterin <=> 7,8-Dihydrobiopterin. Tetrahydrobiopterin + NADP+ <=> 7,8-Dihydrobiopterin + NADPH + H+ (R11765, EC 1.5.1.3). Catalysed by dihydrofolate reductase: folA.
  Tyramine <=> 4-Hydroxyphenylacetaldehyde. Tyramine + H2O + Oxygen <=> 4-Hydroxyphenylacetaldehyde + Ammonia + Hydrogen peroxide (R02382, EC 1.4.3.21, 1.4.3.4). Catalysed by monoamine oxidase: puo_1; primary-amine oxidase: maoII_1, maoII_2, A3Q41_02971, maoII_3.
  1,3-Diaminopropane <=> 3-Aminopropanal. 1,3-Diaminopropane + Oxygen + H2O <=> 3-Aminopropanal + Ammonia + Hydrogen peroxide (R03139, EC 1.4.3.21). Catalysed by primary-amine oxidase: maoII_1, maoII_2, A3Q41_02971, maoII_3.
  Reduced FMN <=> Dimethylbenzimidazole. Reduced FMN + Oxygen <=> Dimethylbenzimidazole + D-Erythrose 4-phosphate + H2O (R09083, EC 1.13.11.79). Catalysed by 5,6-dimethylbenzimidazole synthase: bluB_1 (A3Q41_00810).
  2-Hydroxyhepta-2,4-dienedioate <=> 2,4-Dihydroxyhept-2-enedioate. 2-Hydroxyhepta-2,4-dienedioate + H2O <=> 2,4-Dihydroxyhept-2-enedioate (R06897, EC 4.2.1.-). Catalysed by 2-oxo-hept-3-ene-1,7-dioate hydratase: tesE (A3Q41_02963).
  2-Oxohept-3-enedioate <=> 2,4-Dihydroxyhept-2-enedioate. 2-Oxohept-3-enedioate + H2O <=> 2,4-Dihydroxyhept-2-enedioate (R04132, EC 4.2.1.-). Catalysed by 2-oxo-hept-3-ene-1,7-dioate hydratase: tesE.
  L-Ribulose 5-phosphate <=> L-Ribulose. ATP + L-Ribulose <=> ADP + L-Ribulose 5-phosphate (R02439, EC 2.7.1.16). Catalysed by L-ribulokinase: araB.
  Methylamine <=> Formaldehyde. Methylamine + H2O + 2 Amicyanin <=> Formaldehyde + Ammonia + 2 Reduced amicyanin + 2 H+ (R00606, EC 1.4.9.1). Catalysed by methylamine dehydrogenase light chain: mauA (A3Q41_02066).
  Formaldehyde <=> Formate. Formaldehyde + NAD+ + H2O <=> Formate + NADH + H+ (R00604, EC 1.2.1.46). Catalysed by glutathione-independent formaldehyde dehydrogenase: fdhA (A3Q41_02990).
  Formaldehyde <=> Formate. 2 Formaldehyde + H2O <=> Formate + Methanol (R00614, EC 1.2.98.1). Catalysed by formaldehyde dismutase / methanol dehydrogenase: A3Q41_03101.
  D-Galacturonate <=> D-Galactaro-1,5-lactone. D-Galacturonate + NAD+ <=> D-Galactaro-1,5-lactone + NADH + H+ (R10841, EC 1.1.1.203). Catalysed by uronate dehydrogenase: udh (A3Q41_01908).
  Dopamine <=> 3,4-Dihydroxyphenylacetaldehyde. Dopamine + H2O + Oxygen <=> 3,4-Dihydroxyphenylacetaldehyde + Ammonia + Hydrogen peroxide (R04300, EC 1.4.3.21, 1.4.3.4). Catalysed by monoamine oxidase: puo_1; primary-amine oxidase: maoII_1, maoII_2, A3Q41_02971, maoII_3.
  3-Methoxytyramine <=> 3-Methoxy-4-hydroxyphenylacetaldehyde. 3-Methoxytyramine + H2O + Oxygen <=> 3-Methoxy-4-hydroxyphenylacetaldehyde + Hydrogen peroxide + Ammonia (R04890, EC 1.4.3.4). Catalysed by monoamine oxidase: puo_1.
  3-Methoxy-4-hydroxyphenylacetaldehyde <=> Homovanillate. 3-Methoxy-4-hydroxyphenylacetaldehyde + NAD+ + H2O <=> Homovanillate + NADH + H+ (R04888, EC 1.2.1.5). Catalysed by aldehyde dehydrogenase (NAD(P)+): A3Q41_01996.
  3-Methoxy-4-hydroxyphenylacetaldehyde <=> Homovanillate. 3-Methoxy-4-hydroxyphenylacetaldehyde + NADP+ + H2O <=> Homovanillate + NADPH + H+ (R04889, EC 1.2.1.5). Catalysed by aldehyde dehydrogenase (NAD(P)+): A3Q41_01996.
  5-Oxoproline <=> L-Glutamate. ATP + 5-Oxoproline + 2 H2O <=> ADP + Orthophosphate + L-Glutamate (R00251, EC 3.5.2.9). Catalysed by 5-oxoprolinase (ATP-hydrolysing) subunit A: A3Q41_00824.
  Propanoate <=> Propanoyl-CoA. ATP + Propanoate + CoA <=> AMP + Diphosphate + Propanoyl-CoA (R00925, EC 6.2.1.1, 6.2.1.17). Catalysed by acetyl-CoA synthetase: acsA_1, acsA_2; propionyl-CoA synthetase: acsA_3 (A3Q41_02670).
  Propanoate <=> Propanoyl phosphate. ATP + Propanoate <=> ADP + Propanoyl phosphate (R01353, EC 2.7.2.1). Catalysed by acetate kinase: ackA.
  D-Tagatose 6-phosphate <=> D-Tagatose 1,6-bisphosphate. D-Tagatose 6-phosphate + ATP <=> D-Tagatose 1,6-bisphosphate + ADP (R03236, EC 2.7.1.11). Catalysed by ATP-dependent phosphofructokinase / diphosphate-dependent phosphofructokinase: pfkA.
  myo-Inositol 4-phosphate <=> myo-Inositol. myo-Inositol 4-phosphate + H2O <=> myo-Inositol + Orthophosphate (R01186, EC 3.1.3.25). Catalysed by myo-inositol-1(or 4)-monophosphatase: suhB, impA.
  Agmatine <=> N-Carbamoylputrescine. Agmatine + H2O <=> N-Carbamoylputrescine + Ammonia (R01416, EC 3.5.3.12). Catalysed by agmatine deiminase: aguA (A3Q41_02418).
  N-Carbamoylputrescine <=> Putrescine. N-Carbamoylputrescine + H2O <=> Putrescine + CO2 + Ammonia (R01152, EC 3.5.1.53). Catalysed by N-carbamoylputrescine amidase: ramA_2 (A3Q41_01818).
  Putrescine <=> 4-Aminobutyraldehyde. Putrescine + Oxygen + H2O <=> 4-Aminobutyraldehyde + Ammonia + Hydrogen peroxide (R01151, EC 1.4.3.10). Catalysed by putrescine oxidase: puo_2 (A3Q41_02419).
  4-Aminobutyraldehyde <=> 4-Aminobutanoate. 4-Aminobutyraldehyde + NADP+ + H2O <=> 4-Aminobutanoate + NADPH + H+ (R01986, EC 1.2.1.3). Catalysed by aldehyde dehydrogenase (NAD+): styD_2.
  4-Aminobutyraldehyde <=> 4-Aminobutanoate. 4-Aminobutyraldehyde + NAD+ + H2O <=> 4-Aminobutanoate + NADH + H+ (R02549, EC 1.2.1.3). Catalysed by aldehyde dehydrogenase (NAD+): styD_2.
  N-Methylputrescine <=> 1-Methylpyrrolinium. N-Methylputrescine + Oxygen + H+ <=> 1-Methylpyrrolinium + Hydrogen peroxide + Ammonia (R04027, EC 1.4.3.21). Catalysed by primary-amine oxidase: maoII_1, maoII_2, A3Q41_02971, maoII_3.
  Putrescine <=> 4-Aminobutyraldehyde. Putrescine + Pyruvate <=> 4-Aminobutyraldehyde + L-Alanine (R08714, EC 2.6.1.113). Catalysed by putrescine---pyruvate transaminase: A3Q41_03762.
  L-Noradrenaline <=> 3,4-Dihydroxymandelaldehyde. L-Noradrenaline + H2O + Oxygen <=> 3,4-Dihydroxymandelaldehyde + Ammonia + Hydrogen peroxide (R02532, EC 1.4.3.4). Catalysed by monoamine oxidase: puo_1.
  3,4-Dihydroxymandelaldehyde <=> L-Adrenaline. L-Adrenaline + H2O + Oxygen <=> 3,4-Dihydroxymandelaldehyde + Methylamine + Hydrogen peroxide (R02919, EC 1.4.3.4). Catalysed by monoamine oxidase: puo_1.
  L-Metanephrine <=> 3-Methoxy-4-hydroxyphenylglycolaldehyde. L-Metanephrine + H2O + Oxygen <=> 3-Methoxy-4-hydroxyphenylglycolaldehyde + Hydrogen peroxide + Methylamine (R04894, EC 1.4.3.4). Catalysed by monoamine oxidase: puo_1.
  3-Methoxy-4-hydroxyphenylglycolaldehyde <=> 3-Methoxy-4-hydroxymandelate. 3-Methoxy-4-hydroxyphenylglycolaldehyde + NAD+ + H2O <=> 3-Methoxy-4-hydroxymandelate + NADH + H+ (R04891, EC 1.2.1.5). Catalysed by aldehyde dehydrogenase (NAD(P)+): A3Q41_01996.
  3-Methoxy-4-hydroxyphenylglycolaldehyde <=> 3-Methoxy-4-hydroxymandelate. 3-Methoxy-4-hydroxyphenylglycolaldehyde + NADP+ + H2O <=> 3-Methoxy-4-hydroxymandelate + NADPH + H+ (R04892, EC 1.2.1.5). Catalysed by aldehyde dehydrogenase (NAD(P)+): A3Q41_01996.
  3,4-Dihydroxymandelaldehyde <=> 3,4-Dihydroxyphenylethyleneglycol. 3,4-Dihydroxyphenylethyleneglycol + NAD+ <=> 3,4-Dihydroxymandelaldehyde + NADH + H+ (R04880, EC 1.1.1.1). Catalysed by alcohol dehydrogenase, propanol-preferring: adhA_3, adhT_2, adh_1.
  3,4-Dihydroxymandelaldehyde <=> 3,4-Dihydroxymandelate. 3,4-Dihydroxymandelaldehyde + NAD+ + H2O <=> 3,4-Dihydroxymandelate + NADH + H+ (R04882, EC 1.2.1.5). Catalysed by aldehyde dehydrogenase (NAD(P)+): A3Q41_01996.
  3,4-Dihydroxymandelaldehyde <=> 3,4-Dihydroxymandelate. 3,4-Dihydroxymandelaldehyde + NADP+ + H2O <=> 3,4-Dihydroxymandelate + NADPH + H+ (R04883, EC 1.2.1.5). Catalysed by aldehyde dehydrogenase (NAD(P)+): A3Q41_01996.
  L-Normetanephrine <=> 3-Methoxy-4-hydroxyphenylglycolaldehyde. L-Normetanephrine + H2O + Oxygen <=> 3-Methoxy-4-hydroxyphenylglycolaldehyde + Ammonia + Hydrogen peroxide (R04893, EC 1.4.3.4). Catalysed by monoamine oxidase: puo_1.
  Creatinine <=> N-Methylhydantoin. Creatinine + H2O <=> N-Methylhydantoin + Ammonia (R02922, EC 3.5.4.21). Catalysed by cytosine/creatinine deaminase: tadA_2.
  N-Methylhydantoin <=> N-Carbamoylsarcosine. ATP + N-Methylhydantoin + 2 H2O <=> ADP + Orthophosphate + N-Carbamoylsarcosine (R03187, EC 3.5.2.14). Catalysed by N-methylhydantoinase A: apc3_1 (A3Q41_04775), apc3_2 (A3Q41_04804); N-methylhydantoinase B: apc4_1 (A3Q41_04776), apc4_2 (A3Q41_04805).
  L-Glutamate 5-semialdehyde <=> L-Glutamate. L-Glutamate 5-semialdehyde + NAD+ + H2O <=> L-Glutamate + NADH + H+ (R00245, EC 1.2.1.88). Catalysed by 1-pyrroline-5-carboxylate dehydrogenase: rocA1.
  3'-Phosphoadenylyl sulfate <=> Adenylyl sulfate. 3'-Phosphoadenylyl sulfate + H2O <=> Adenylyl sulfate + Orthophosphate (R00508, EC 3.1.3.7). Catalysed by bifunctional oligoribonuclease and PAP phosphatase NrnA: nrnA (A3Q41_03658).
  D-Galactose <=> D-Tagatose (R13545, EC 5.3.1.4). Catalysed by L-arabinose isomerase: araA_2.
  UDP-L-arabinose <=> UDP-L-arabinofuranose (R09009, EC 5.4.99.9). Catalysed by UDP-galactopyranose mutase: glf.
  sn-Glycerol 3-phosphate <=> Glycerol. sn-Glycerol 3-phosphate + H2O <=> Glycerol + Orthophosphate (R00841, EC 3.1.3.21). Catalysed by glycerol-1-phosphatase: yutF (A3Q41_04154).
  sn-Glycerol 3-phosphate <=> Glycerone phosphate. sn-Glycerol 3-phosphate + NAD+ <=> Glycerone phosphate + NADH + H+ (R00842, EC 1.1.1.94). Catalysed by glycerol-3-phosphate dehydrogenase (NAD(P)+): gpsA (A3Q41_03555).
  sn-Glycerol 3-phosphate <=> Glycerone phosphate. sn-Glycerol 3-phosphate + NADP+ <=> Glycerone phosphate + NADPH + H+ (R00844, EC 1.1.1.94). Catalysed by glycerol-3-phosphate dehydrogenase (NAD(P)+): gpsA.
  sn-Glycerol 3-phosphate <=> Glycerol. ATP + Glycerol <=> ADP + sn-Glycerol 3-phosphate (R00847, EC 2.7.1.30). Catalysed by glycerol kinase: glpK (A3Q41_01178).
  sn-Glycerol 3-phosphate <=> Glycerone phosphate. sn-Glycerol 3-phosphate + FAD <=> Glycerone phosphate + FADH2 (R00848, EC 1.1.5.3). Catalysed by glycerol-3-phosphate dehydrogenase: glpD2_1 (A3Q41_01177), glpD2_2 (A3Q41_03308).
  1,2-Diacyl-sn-glycerol <=> Phosphatidate. ATP + 1,2-Diacyl-sn-glycerol <=> ADP + Phosphatidate (R02240, EC 2.7.1.107). Catalysed by diacylglycerol kinase (ATP): dagK (A3Q41_03733).
  N-Acetyl-D-glucosamine 6-phosphate <=> D-Glucosamine 6-phosphate. N-Acetyl-D-glucosamine 6-phosphate + H2O <=> D-Glucosamine 6-phosphate + Acetate (R02059, EC 3.5.1.25). Catalysed by N-acetylglucosamine-6-phosphate deacetylase: nagA (A3Q41_00086).
  1-Aminocyclopropane-1-carboxylate <=> 2-Oxobutanoate. 1-Aminocyclopropane-1-carboxylate + H2O <=> 2-Oxobutanoate + Ammonia (R00997, EC 3.5.99.7). Catalysed by 1-aminocyclopropane-1-carboxylate deaminase: acdS (A3Q41_02383).
  Ethanolamine <=> Acetaldehyde. Ethanolamine <=> Acetaldehyde + Ammonia (R00749, EC 4.3.1.7). Catalysed by ethanolamine ammonia-lyase large subunit: eutB (A3Q41_03132); ethanolamine ammonia-lyase small subunit: eutC (A3Q41_03133).
  CDP-diacylglycerol <=> Phosphatidylglycerophosphate. CDP-diacylglycerol + sn-Glycerol 3-phosphate <=> CMP + Phosphatidylglycerophosphate (R01801, EC 2.7.8.5). Catalysed by CDP-diacylglycerol---glycerol-3-phosphate 3-phosphatidyltransferase: pgsA2 (A3Q41_03728).
  CDP-diacylglycerol + Phosphatidylglycerol <=> Cardiolipin. Phosphatidylglycerol + CDP-diacylglycerol <=> Cardiolipin + CMP (R02030, EC 2.7.8.41). Catalysed by cardiolipin synthase (CMP-forming): pgsA1 (A3Q41_04098).
  D-Glucose 6-phosphate <=> D-Glucose. ATP + D-Glucose <=> ADP + D-Glucose 6-phosphate (R00299, EC 2.7.1.2). Catalysed by glucokinase: nanK_1, glkA.
  D-Glucose 6-phosphate <=> D-Fructose 6-phosphate (R00771, EC 5.3.1.9). Catalysed by glucose-6-phosphate isomerase: pgi.
  D-Glucose 6-phosphate <=> 1D-myo-Inositol 3-phosphate (R07324, EC 5.5.1.4). Catalysed by myo-inositol-1-phosphate synthase: ino1 (A3Q41_01606).
  D-Ornithine <=> D-Arginine. D-Arginine + H2O <=> D-Ornithine + Urea (R02458, EC 3.5.3.10). Catalysed by guanidinobutyrase / D-arginase: gbh (A3Q41_03070).
  Glutathione <=> Cys-Gly. Glutathione + H2O <=> Cys-Gly + L-Glutamate (R00494, EC 3.4.19.13). Catalysed by gamma-glutamyltranspeptidase / glutathione hydrolase: ggt (A3Q41_01697).
  Cys-Gly <=> Glycine + L-Cysteine. Cys-Gly + H2O <=> L-Cysteine + Glycine (R00899, EC 3.4.11.1, 3.4.11.2). Catalysed by leucyl aminopeptidase: pepA (A3Q41_04358); aminopeptidase N: pepN_1 (A3Q41_00516), pepN_3 (A3Q41_04541).
  Glutathione <=> (5-L-Glutamyl)-L-amino acid. Glutathione + L-Amino acid <=> Cys-Gly + (5-L-Glutamyl)-L-amino acid (R01262, EC 2.3.2.2). Catalysed by gamma-glutamyltranspeptidase / glutathione hydrolase: ggt.
  R-S-Glutathione <=> R-S-Cysteinylglycine. R-S-Glutathione + H2O <=> R-S-Cysteinylglycine + L-Glutamate (R03916, EC 2.3.2.2). Catalysed by gamma-glutamyltranspeptidase / glutathione hydrolase: ggt.
  R-S-Cysteinylglycine <=> S-Substituted L-cysteine. R-S-Cysteinylglycine + H2O <=> S-Substituted L-cysteine + Glycine (R04951, EC 3.4.11.1, 3.4.11.2). Catalysed by leucyl aminopeptidase: pepA; aminopeptidase N: pepN_1, pepN_3.
  Glutathione disulfide <=> Glutathione. Hydrogen peroxide + 2 Glutathione <=> Glutathione disulfide + 2 H2O (R00274, EC 1.11.1.9). Catalysed by glutathione peroxidase: gpx2 (A3Q41_02547).
  L-Fuculose 1-phosphate <=> Glycerone phosphate. L-Fuculose 1-phosphate <=> Glycerone phosphate + (S)-Lactaldehyde (R02262, EC 4.1.2.17). Catalysed by L-fuculose-phosphate aldolase: fucA.
  Nitroalkane <=> Nitrite. Ethylnitronate + Oxygen + Reduced FMN <=> Acetaldehyde + Nitrite + FMN + H2O (R00025, EC 1.13.12.16). Catalysed by nitronate monooxygenase: A3Q41_02868, A3Q41_04466.
  Peptide <=> L-Proline. Peptide + H2O <=> L-Proline + Peptide (R00135, EC 3.4.11.5). Catalysed by proline iminopeptidase: pip_1 (A3Q41_04377), pip_2 (A3Q41_04864).
  4-Hydroxy-2-oxoglutarate <=> Glyoxylate. 4-Hydroxy-2-oxoglutarate <=> Pyruvate + Glyoxylate (R00470, EC 4.1.3.42). Catalysed by 2-dehydro-3-deoxyphosphogluconate aldolase / (4S)-4-hydroxy-2-oxoglutarate aldolase: eda, kdgA.

The pathway described above: Metabolic pathways - Rhodococcoides fascians PBTS 2
KEGG pathway rhs01100
